One subsystem of Lactobacillus crispatus strain PSS7772C (Tjmoutinho/Lactobacillus), a genome-scale metabolic model of Lactobacillus crispatus: 38 reactions and 31 genes.
The model file names no subsystems; reactions are grouped by the subsystem or pathway that their identifiers have in BiGG, VMH, KEGG or MetaCyc, so a group may be only a fragment of its pathway.

reaction | equation | compartment | EC | gene rule | PMID
ATP phosphohydrolase (protein-secreting) | H2O + ATP => ADP + Phosphate + H+ | cytosol | 3.6.1.15, 3.6.1.3, 3.6.1.5 | 47770__SBML_DOT$SBML_DOT__peg_._105 | -
guanosine-3',5'-bis(diphosphate) 3'-diphosphohydrolase | H2O + Guanosine 3',5'-bis(diphosphate) => PPi + GDP | cytosol | 3.1.7.2 | 47770__SBML_DOT$SBML_DOT__peg_._359 | -
ATP:AMP phosphotransferase | ATP + AMP + H+ <=> 2 ADP | cytosol | 2.7.4.3 | 47770__SBML_DOT$SBML_DOT__peg_._485 | -
2'-Deoxyguanosine 5'-triphosphate:oxydized-thioredoxin 2'-oxidoreductase | GTP + trdrd => H2O + dGTP + trdox | cytosol | 1.17.4.2 | 47770__SBML_DOT$SBML_DOT__peg_._2488 | -
ATP:deoxyguanosine 5'-phosphotransferase | ATP + Deoxyguanosine <=> ADP + H+ + dGMP | cytosol | 2.7.1.113 | ((47770__SBML_DOT$SBML_DOT__peg_._764 or 47770__SBML_DOT$SBML_DOT__peg_._765) and (47770__SBML_DOT$SBML_DOT__peg_._764 or 47770__SBML_DOT$SBML_DOT__peg_._765)) or (47770__SBML_DOT$SBML_DOT__peg_._764 or 47770__SBML_DOT$SBML_DOT__peg_._765) | -
ATP:(d)GMP phosphotransferase | ATP + H+ + dGMP <=> ADP + dGDP | cytosol | 2.7.4.12, 2.7.4.8 | 47770__SBML_DOT$SBML_DOT__peg_._1394 or 47770__SBML_DOT$SBML_DOT__peg_._1394 | -
Adenosine ribohydrolase | H2O + Adenosine <=> D-Ribose + Adenine | cytosol | 3.2.2.1, 3.2.2.7, 3.2.2.8 | 47770__SBML_DOT$SBML_DOT__peg_._346 | -
Xanthosine ribohydrolase | H2O + Xanthosine <=> D-Ribose + XAN | cytosol | 3.2.2.1, 3.2.2.8 | 47770__SBML_DOT$SBML_DOT__peg_._346 | -
Inosine ribohydrolase | H2O + Inosine <=> D-Ribose + HYXN | cytosol | 3.2.2.1, 3.2.2.2, 3.2.2.8 | 47770__SBML_DOT$SBML_DOT__peg_._346 | -
Guanosine ribohydrolase | H2O + Guanosine <=> D-Ribose + Guanine | cytosol | 3.2.2.1, 3.2.2.8 | 47770__SBML_DOT$SBML_DOT__peg_._346 | -
GMP:diphosphate 5-phospho-alpha-D-ribosyltransferase | PRPP + Guanine => PPi + H+ + GMP | cytosol | 2.4.2.22, 2.4.2.7, 2.4.2.8 | 47770__SBML_DOT$SBML_DOT__peg_._1913 or 47770__SBML_DOT$SBML_DOT__peg_._2147 | -
inosine-5'-phosphate:NADP+ oxidoreductase (aminating) | NADPH + 2 H+ + GMP => NADP + NH3 + IMP | cytosol | 1.6.6.8, 1.7.1.7 | 47770__SBML_DOT$SBML_DOT__peg_._2366 | -
IMP:L-aspartate ligase (GDP-forming) | GTP + L-Aspartate + IMP => Phosphate + GDP + 2 H+ + Adenylosuccinate | cytosol | 6.3.4.4 | 47770__SBML_DOT$SBML_DOT__peg_._2367 | -
N6-(1,2-dicarboxyethyl)AMP AMP-lyase (fumarate-forming) | Adenylosuccinate <=> AMP + Fumarate | cytosol | 4.3.2.2 | 47770__SBML_DOT$SBML_DOT__peg_._2368 or 47770__SBML_DOT$SBML_DOT__peg_._2368 | -
1-(5'-Phosphoribosyl)-5-amino-4-(N-succinocarboxamide)-imidazole AMP-lyase | SAICAR <=> H+ + Fumarate + AICAR | cytosol | 4.3.2.2 | 47770__SBML_DOT$SBML_DOT__peg_._2368 or 47770__SBML_DOT$SBML_DOT__peg_._2368 | -
IMP:NAD+ oxidoreductase | H2O + NAD + IMP <=> NADH + H+ + XMP | cytosol | 1.1.1.205 | 47770__SBML_DOT$SBML_DOT__peg_._1588 | -
ATP:GMP phosphotransferase | ATP + H+ + GMP <=> ADP + GDP | cytosol | 2.7.4.8 | 47770__SBML_DOT$SBML_DOT__peg_._1394 or 47770__SBML_DOT$SBML_DOT__peg_._1394 | -
Guanine aminohydrolase | H2O + H+ + Guanine => NH3 + XAN | cytosol | 3.5.4.3 | 47770__SBML_DOT$SBML_DOT__peg_._2175 | -
XMP:pyrophosphate phosphoribosyltransferase | PRPP + XAN => PPi + H+ + XMP | cytosol | 2.4.2.22, 2.4.2.8 | (47770__SBML_DOT$SBML_DOT__peg_._1913 or 47770__SBML_DOT$SBML_DOT__peg_._2147) or 47770__SBML_DOT$SBML_DOT__peg_._1331 | -
IMP:diphosphate phospho-D-ribosyltransferase | PRPP + HYXN => PPi + H+ + IMP | cytosol | 2.4.2.8 | 47770__SBML_DOT$SBML_DOT__peg_._1913 or 47770__SBML_DOT$SBML_DOT__peg_._2147 | -
Adenine aminohydrolase | H2O + H+ + Adenine => NH3 + HYXN | cytosol | 3.5.4.2 | 47770__SBML_DOT$SBML_DOT__peg_._1845 | -
AMP:diphosphate phospho-D-ribosyltransferase | PRPP + Adenine => PPi + AMP + H+ | cytosol | 2.4.2.7, 2.4.2.8 | 47770__SBML_DOT$SBML_DOT__peg_._832 | -
ADPribose ribophosphohydrolase | H2O + ADPribose => AMP + 2 H+ + ribose-5-phosphate | cytosol | 3.6.1.-, 3.6.1.13, 3.6.1.21 | 47770__SBML_DOT$SBML_DOT__peg_._1670 | -
5-Phospho-D-ribosylamine:glycine ligase (ADP-forming) | ATP + Glycine + 5-Phosphoribosylamine => ADP + Phosphate + H+ + GAR | cytosol | 6.3.4.13 | 47770__SBML_DOT$SBML_DOT__peg_._1434 | -
ATP:deoxyadenosine 5'-phosphotransferase | ATP + Deoxyadenosine <=> ADP + H+ + dAMP | cytosol | 2.7.1.76 | (47770__SBML_DOT$SBML_DOT__peg_._764 or 47770__SBML_DOT$SBML_DOT__peg_._765) and (47770__SBML_DOT$SBML_DOT__peg_._764 or 47770__SBML_DOT$SBML_DOT__peg_._765) | -
ATP:dAMP phosphotransferase | ATP + H+ + dAMP <=> ADP + dADP | cytosol | 2.7.4.11, 2.7.4.3 | 47770__SBML_DOT$SBML_DOT__peg_._485 | -
2'-Deoxyadenosine 5'-diphosphate:oxidized-thioredoxin 2'-oxidoreductase | ADP + trdrd => H2O + dADP + trdox | cytosol | 1.17.4.1 | (47770__SBML_DOT$SBML_DOT__peg_._1234 or 47770__SBML_DOT$SBML_DOT__peg_._2445) and (47770__SBML_DOT$SBML_DOT__peg_._1235 or 47770__SBML_DOT$SBML_DOT__peg_._2446) and 47770__SBML_DOT$SBML_DOT__peg_._1236 | -
ATP:GTP 3'-diphosphotransferase | ATP + GTP <=> AMP + 2 H+ + Guanosine 5'-triphosphate,3'-diphosphate | cytosol | 2.7.6.5 | 47770__SBML_DOT$SBML_DOT__peg_._359 or (47770__SBML_DOT$SBML_DOT__peg_._182 or 47770__SBML_DOT$SBML_DOT__peg_._999) | -
ATP diphosphate-lyase (cyclizing; 3',5'-cyclic-AMP-forming) | ATP => PPi + H+ + cAMP | cytosol | 4.6.1.1 | 47770__SBML_DOT$SBML_DOT__peg_._181 or 47770__SBML_DOT$SBML_DOT__peg_._181 | -
2',3'-Cyclic AMP 3'-nucleotidohydrolase | H2O + 2',3'-Cyclic AMP => H+ + 3'-AMP | cytosol | 3.1.4.16 | 47770__SBML_DOT$SBML_DOT__peg_._447 | -
2',3'-Cyclic GMP 3'-nucleotidohydrolase | H2O + 2',3'-Cyclic GMP => H+ + Gp | cytosol | 3.1.4.16 | 47770__SBML_DOT$SBML_DOT__peg_._447 | -
ATP:adenosine 5'-phosphotransferase | ATP + Adenosine <=> ADP + AMP + H+ | cytosol | 2.7.1.20, 2.7.1.74 | 47770__SBML_DOT$SBML_DOT__peg_._2118 | -
2'-Deoxyguanosine 5'-diphosphate:oxidized-thioredoxin 2'-oxidoreductase | GDP + trdrd => H2O + dGDP + trdox | cytosol | 1.17.4.1 | (47770__SBML_DOT$SBML_DOT__peg_._1234 or 47770__SBML_DOT$SBML_DOT__peg_._2445) and (47770__SBML_DOT$SBML_DOT__peg_._1235 or 47770__SBML_DOT$SBML_DOT__peg_._2446) and 47770__SBML_DOT$SBML_DOT__peg_._1236 | -
5-Hydroxyisourate amidohydrolase | H2O + 5-Hydroxyisourate => H+ + 5-Hydroxy-2-oxo-4-ureido-2,5-dihydro-1H-imidazole-5-carboxylate | cytosol | 3.5.2.17 | 47770__SBML_DOT$SBML_DOT__peg_._130 | -
rxn04457 | 5-Hydroxy-2-oxo-4-ureido-2,5-dihydro-1H-imidazole-5-carboxylate => CO2 + (R)-Allantoin | cytosol | - | - | -
Deoxyadenosine aminohydrolase | H2O + H+ + Deoxyadenosine => NH3 + Deoxyinosine | cytosol | 3.5.4.4 | 47770__SBML_DOT$SBML_DOT__peg_._2175 | -
Adenosine aminohydrolase | H2O + H+ + Adenosine => NH3 + Inosine | cytosol | 3.5.4.4 | 47770__SBML_DOT$SBML_DOT__peg_._2175 | -
2'-Deoxyadenosine 5'-triphosphate:oxydized-thioredoxin 2'-oxidoreductase | ATP + trdrd => H2O + dATP + trdox | cytosol | 1.17.4.2 | 47770__SBML_DOT$SBML_DOT__peg_._2488 | -

Genes: 47770__SBML_DOT$SBML_DOT__peg_._1913, 47770__SBML_DOT$SBML_DOT__peg_._2147, 47770__SBML_DOT$SBML_DOT__peg_._105, 47770__SBML_DOT$SBML_DOT__peg_._2368, 47770__SBML_DOT$SBML_DOT__peg_._359, 47770__SBML_DOT$SBML_DOT__peg_._2366, 47770__SBML_DOT$SBML_DOT__peg_._485, 47770__SBML_DOT$SBML_DOT__peg_._1845, 47770__SBML_DOT$SBML_DOT__peg_._2488, 47770__SBML_DOT$SBML_DOT__peg_._764, 47770__SBML_DOT$SBML_DOT__peg_._765, 47770__SBML_DOT$SBML_DOT__peg_._346, 47770__SBML_DOT$SBML_DOT__peg_._832, 47770__SBML_DOT$SBML_DOT__peg_._2367, 47770__SBML_DOT$SBML_DOT__peg_._1394, 47770__SBML_DOT$SBML_DOT__peg_._1331, 47770__SBML_DOT$SBML_DOT__peg_._1670, 47770__SBML_DOT$SBML_DOT__peg_._1434, 47770__SBML_DOT$SBML_DOT__peg_._1234, 47770__SBML_DOT$SBML_DOT__peg_._2445, 47770__SBML_DOT$SBML_DOT__peg_._1235, 47770__SBML_DOT$SBML_DOT__peg_._2446, 47770__SBML_DOT$SBML_DOT__peg_._1236, 47770__SBML_DOT$SBML_DOT__peg_._182, 47770__SBML_DOT$SBML_DOT__peg_._999, 47770__SBML_DOT$SBML_DOT__peg_._181, 47770__SBML_DOT$SBML_DOT__peg_._447, 47770__SBML_DOT$SBML_DOT__peg_._1588, 47770__SBML_DOT$SBML_DOT__peg_._2118, 47770__SBML_DOT$SBML_DOT__peg_._130, 47770__SBML_DOT$SBML_DOT__peg_._2175

Subsystem: Purine metabolism